Pantothenate and CoA biosynthesis in Borrelia hermsii
Subsystem of 140.36 (emmamglass/PATHGENN), a genome-scale metabolic model of Borrelia hermsii. It holds 9 reactions and 6 genes.
The model file names no subsystems; reactions are grouped by the subsystem or pathway that their identifiers have in BiGG, VMH, KEGG or MetaCyc, so a group may be only a fragment of its pathway.
Gene identifiers with a prefix, such as bhr:BH0010, appear to be sequence matches in KEGG and can belong to other species.

reaction | equation | compartment | EC | gene rule | PMID
CoA:apo-[acyl-carrier-protein] pantetheinephosphotransferase | CoA + apo-ACP <=> Adenosine 3-5-bisphosphate + ACP | cytosol | 2.7.8.-, 2.7.8.7 | bhr:BH0010 | -
(R)-Pantoate:NADP+ 2-oxidoreductase | Pantoate + NADP <=> 2-Dehydropantoate + NADPH + H+ | cytosol | 1.1.1.169 | sdz:Asd1617_00381 | -
ATP:pantothenate 4'-phosphotransferase | Pantetheine + ATP <=> Phosphopantetheine + ADP + H+ | cytosol | 2.7.1.33, 2.7.1.34 | bhi:L283_02620 | -
Pantetheine-Phosphate Adenylyltransferase | Phosphopantetheine + ATP => Dephospho-CoA + PPi | cytosol | 2.7.7.3 | bhr:BH0702 | -
Dephospho-Coa Kinase | ATP + Dephospho-CoA => ADP + CoA + H+ | cytosol | 2.7.1.24 | bhr:BH0547 | -
ATP:pantothenate 4'-phosphotransferase | PAN + ATP <=> ADP + H+ + 4-phosphopantothenate | cytosol | 2.7.1.33 | bhi:L283_02620 | -
(R)-4'-Phosphopantothenate:L-Cysteine Ligase | 4-phosphopantothenate + CTP + L-Cysteine => PPi + CMP + 2 H+ + (R)-4'-Phosphopantothenoyl-L-cysteine | cytosol | 6.3.2.5 | bhi:L283_04110 | -
N-[(R)-4'-Phosphopantothenoyl]-L-cysteine carboxy-lyase | (R)-4'-Phosphopantothenoyl-L-cysteine + H+ => CO2 + Phosphopantetheine | cytosol | 4.1.1.36 | bhi:L283_04110 | -
ATP:pantothenate 4'-phosphotransferase | N-Pantothenoylcysteine + ATP <=> ADP + H+ + (R)-4'-Phosphopantothenoyl-L-cysteine | cytosol | 2.7.1.33 | bhi:L283_02620 | -

Genes: bhr:BH0010, bhr:BH0702, sdz:Asd1617_00381, bhr:BH0547, bhi:L283_04110, bhi:L283_02620